MAG1 (Sahak212/metabolic_models): 10-trans-heptadecenoyl-CoA degradation (reductase-dependent, yeast)
Organism: an organism or community that the file does not name
19 reactions and 1 gene.

1. Succinyl-CoA:acetyl-CoA C-acyltransferase, EC 2.3.1.16
   CoA + 3-Oxoadipyl-CoA -> Acetyl-CoA + Succinyl-CoA  (cytosol)
   Genes: gnl_Prokka_MAG1_2_891687_890530

2. acetyl-CoA:propanoyl-CoA 2-C-acetyltransferase, EC 2.3.1.16
   Acetyl-CoA + Propionyl-CoA <-> CoA + 2-Methylacetoacetyl-CoA  (cytosol)
   Genes: gnl_Prokka_MAG1_2_891687_890530

3. butanoyl-CoA:acetyl-CoA C-butanoyltransferase, EC 2.3.1.16
   Acetyl-CoA + Butyryl-CoA <-> CoA + 3-Oxohexanoyl-CoA  (cytosol)
   Genes: gnl_Prokka_MAG1_2_891687_890530

4. Octanoyl-CoA:acetyl-CoA C-acyltransferase, EC 2.3.1.16
   Acetyl-CoA + Octanoyl-CoA <-> CoA + 3-Oxodecanoyl-CoA  (cytosol)
   Genes: gnl_Prokka_MAG1_2_891687_890530

5. myristoyl-CoA:acetylCoA C-myristoyltransferase, EC 2.3.1.16
   Acetyl-CoA + Myristoyl-CoA <-> CoA + 3-Oxopalmitoyl-CoA  (cytosol)
   Genes: gnl_Prokka_MAG1_2_891687_890530

6. Decanoyl-CoA:acetyl-CoA C-acyltransferase, EC 2.3.1.16
   Acetyl-CoA + Decanoyl-CoA <-> CoA + 3-Oxododecanoyl-CoA  (cytosol)
   Genes: gnl_Prokka_MAG1_2_891687_890530

7. Hexanoyl-CoA:acetyl-CoA C-acyltransferase, EC 2.3.1.16
   Acetyl-CoA + Hexanoyl-CoA <-> CoA + 3-Oxooctanoyl-CoA  (cytosol)
   Genes: gnl_Prokka_MAG1_2_891687_890530

8. rxn03796, EC 2.3.1.16
   CoA + Benzoyl acetyl-CoA <-> H+ + Acetyl-CoA + Benzoyl-CoA  (cytosol)
   Genes: gnl_Prokka_MAG1_2_891687_890530

9. Acyl-CoA:acetyl-CoA C-acyltransferase, EC 2.3.1.16
   Acetyl-CoA + Acyl-CoA <-> CoA + 3-Oxoacyl-CoA  (cytosol)
   Genes: gnl_Prokka_MAG1_2_891687_890530

10. Lauroyl-CoA:acetyl-CoA C-acyltransferase, EC 2.3.1.16
   Acetyl-CoA + Lauroyl-CoA <-> CoA + 3-Oxotetradecanoyl-CoA  (cytosol)
   Genes: gnl_Prokka_MAG1_2_891687_890530

11. rxn07681, EC 2.3.1.16
   Acetyl-CoA + OPC6-CoA <-> CoA + 3-Oxo-OPC8-CoA  (cytosol)
   Genes: gnl_Prokka_MAG1_2_891687_890530

12. rxn07685, EC 2.3.1.16
   Acetyl-CoA + OPC4-CoA <-> CoA + 3-Oxo-OPC6-CoA  (cytosol)
   Genes: gnl_Prokka_MAG1_2_891687_890530

13. rxn07689, EC 2.3.1.16
   Acetyl-CoA + (+)-7-Isojasmonic acid CoA <-> CoA + 3-Oxo-OPC4-CoA  (cytosol)
   Genes: gnl_Prokka_MAG1_2_891687_890530

14. rxn07727, EC 2.3.1.16
   Acetyl-CoA + (4Z,7Z,10Z,13Z,16Z,19Z)-Docosahexaenoyl-CoA <-> CoA + (6Z,9Z,12Z,15Z,18Z,21Z)-3-Oxotetracosahexa-6,9,12,15,18,21-enoyl-CoA  (cytosol)
   Genes: gnl_Prokka_MAG1_2_891687_890530

15. rxn07743, EC 2.3.1.16
   Acetyl-CoA + (4Z,7Z,10Z,13Z,16Z)-Docosapentaenoyl-CoA <-> CoA + (6Z,9Z,12Z,15Z,18Z)-3-Oxotetracosapenta-6,9,12,15,18-enoyl-CoA  (cytosol)
   Genes: gnl_Prokka_MAG1_2_891687_890530

16. 7-methyl-3-oxo-6-octenoyl-CoA:acetyl-CoA C-acyltransferase, EC 2.3.1.16
   CoA + 7-Methyl-3-oxo-6-octenoyl-CoA <-> Acetyl-CoA + 5-Methylhex-4-enoyl-CoA  (cytosol)
   Genes: gnl_Prokka_MAG1_2_891687_890530

17. 3-methylcrotonyl-CoA:acetyl-CoA C-acyltransferase, EC 2.3.1.16
   CoA + 5-Methyl-3-oxo-4-hexenoyl-CoA <-> H+ + Acetyl-CoA + Dimethylacryloyl-CoA  (cytosol)
   Genes: gnl_Prokka_MAG1_2_891687_890530

18. acetyl-CoA C-acyltransferase, putative / 3-ketoacyl-CoA thiolase, putative, EC 2.3.1.16
   CoA + 3alpha,7alpha-Dihydroxy-5beta-24-oxocholestanoyl-CoA -> Propionyl-CoA + Chenodeoxyglycocholoyl-CoA  (cytosol)
   Genes: gnl_Prokka_MAG1_2_891687_890530

19. 3-ketoacyl-CoA thiolase, EC 2.3.1.16
   CoA + 3-Oxostearoyl-CoA -> H+ + Acetyl-CoA + Palmitoyl-CoA  (cytosol)
   Genes: gnl_Prokka_MAG1_2_891687_890530